One subsystem of SRR9275141.asm1 (Gibbons-Lab/2021_microbiome_course_data), a genome-scale metabolic model of an organism or community that the file does not name: 12 reactions and 15 genes.
The model file names no subsystems; reactions are grouped by the subsystem or pathway that their identifiers have in BiGG, VMH, KEGG or MetaCyc, so a group may be only a fragment of its pathway.

- L-Arginine [extracellular space] + ATP [cytosol] + H2O [cytosol] → ADP [cytosol] + L-Arginine [cytosol] + H+ [cytosol] + Phosphate [cytosol]. L-arginine transport via ABC system (EC 3.6.3.21), encoded by k141_15_52 or k141_27_24 or k141_55_3 or k141_59_16 or (k141_55_4 and k141_59_16) or (k141_55_4 and k141_59_15 and k141_59_16).
- L-Asparagine [extracellular space] + ATP [cytosol] + H2O [cytosol] → ADP [cytosol] + L-Asparagine [cytosol] + H+ [cytosol] + Phosphate [cytosol]. L-asparagine transport via ABC system, encoded by k141_15_52 or k141_27_24 or k141_55_3 or k141_59_16.
- ATP [cytosol] + Glycine [extracellular space] + H2O [cytosol] → ADP [cytosol] + Glycine [cytosol] + H+ [cytosol] + Phosphate [cytosol]. Glycine transport via ABC system, encoded by k141_15_52 or k141_27_24 or k141_55_3 or k141_59_16.
- ATP [cytosol] + H2O [cytosol] + L-Lysine [extracellular space] → ADP [cytosol] + H+ [cytosol] + L-Lysine [cytosol] + Phosphate [cytosol]. L-lysine transport via ABC system (EC 3.6.3.21), encoded by k141_15_49 or k141_15_52 or k141_27_24 or k141_55_3 or k141_59_16.
- ATP [cytosol] + H2O [cytosol] + Sodium [extracellular space] → ADP [cytosol] + H+ [cytosol] + Sodium [cytosol] + Phosphate [cytosol]. NAabc, encoded by k141_26_54 or k141_36_55.
- ATP [cytosol] + H2O [cytosol] + Nitrate [extracellular space] → ADP [cytosol] + H+ [cytosol] + Nitrate [cytosol] + Phosphate [cytosol]. NO3abc, encoded by k141_15_25.
- ATP [cytosol] + H2O [cytosol] + L-Phenylalanine [extracellular space] → ADP [cytosol] + H+ [cytosol] + L-Phenylalanine [cytosol] + Phosphate [cytosol]. PHEabc, encoded by k141_15_52 or k141_27_24 or k141_55_3 or k141_59_16.
- ATP [cytosol] + H2O [cytosol] + Raffinose [extracellular space] → ADP [cytosol] + H+ [cytosol] + Phosphate [cytosol] + Raffinose [cytosol]. Raffinose transport via ABC system (import), encoded by k141_14_132.
- ATP [cytosol] + H2O [cytosol] + L-Serine [extracellular space] → ADP [cytosol] + H+ [cytosol] + Phosphate [cytosol] + L-Serine [cytosol]. L-serine transport via ABC system, encoded by k141_15_52 or k141_27_24 or k141_55_3 or k141_59_16.
- ATP [cytosol] + H2O [cytosol] + L-Threonine [extracellular space] → ADP [cytosol] + H+ [cytosol] + Phosphate [cytosol] + L-Threonine [cytosol]. L-threonine transport via ABC system, encoded by k141_15_52 or k141_27_24 or k141_55_3 or k141_59_16 or (k141_14_45 and k141_14_46 and k141_14_47 and k141_14_48).
- ATP [cytosol] + H2O [cytosol] + L-Tryptophan [extracellular space] → ADP [cytosol] + H+ [cytosol] + Phosphate [cytosol] + L-Tryptophan [cytosol]. TRPabc, encoded by k141_15_52 or k141_27_24 or k141_55_3 or k141_59_16.
- ATP [cytosol] + H2O [cytosol] + L-Tyrosine [extracellular space] → ADP [cytosol] + H+ [cytosol] + Phosphate [cytosol] + L-Tyrosine [cytosol]. TYRabc, encoded by k141_15_52 or k141_27_24 or k141_55_3 or k141_59_16.

Genes: k141_15_52, k141_27_24, k141_55_3, k141_59_16, k141_55_4, k141_59_15, k141_15_49, k141_26_54, k141_36_55, k141_15_25, k141_14_132, k141_14_45, k141_14_46, k141_14_47, k141_14_48

Subsystem: ATP-driven transport